A KEGG organism pathway
Organism: Brucella sp. BO3 (Prokaryotes > Bacteria > Alphaproteobacteria > Brucella)
Projected from a reference pathway through KEGG orthologs, so not all of it need apply to this organism.
Only part of this genome's gene assignments is listed here.

Reaction sequence 1:
1) Choline => Betaine aldehyde. Choline + Acceptor <=> Betaine aldehyde + Reduced acceptor (R01025, EC 1.1.99.1). Catalysed by choline dehydrogenase: betA (GRI33_02570).
2) Betaine aldehyde => Betaine. Betaine aldehyde + NAD+ + H2O <=> Betaine + NADH + 2 H+ (R02565, EC 1.2.1.8). Catalysed by betaine-aldehyde dehydrogenase: betB (GRI33_02565). Alternatively: Betaine aldehyde + NADP+ + H2O <=> Betaine + NADPH + 2 H+ (R02566, EC 1.2.1.8). Catalysed by betaine-aldehyde dehydrogenase: betB.

Reaction sequence 2:
1) Glycine + Lipoylprotein <=> [Protein]-S8-aminomethyldihydrolipoyllysine + CO2 (R03425, EC 1.4.4.2). Catalysed by glycine cleavage system P protein (glycine dehydrogenase): gcvP (GRI33_13675).
2) [Protein]-S8-aminomethyldihydrolipoyllysine + Tetrahydrofolate <=> Dihydrolipoylprotein + 5,10-Methylenetetrahydrofolate + Ammonia (R04125, EC 2.1.2.10). Catalysed by glycine cleavage system T protein (aminomethyltransferase): gcvT (GRI33_13665).
3) Dihydrolipoylprotein => Lipoylprotein. Dihydrolipoylprotein + NAD+ <=> Lipoylprotein + NADH + H+ (R03815, EC 1.8.1.4). Catalysed by dihydrolipoyl dehydrogenase: lpdA (GRI33_04320).
4) From the substrate of step 2: Glycine + Tetrahydrofolate => Ammonia + 5,10-Methylenetetrahydrofolate. Glycine + Tetrahydrofolate + NAD+ <=> 5,10-Methylenetetrahydrofolate + Ammonia + CO2 + NADH + H+ (R01221, EC 1.4.1.27). Catalysed by glycine cleavage system P protein (glycine dehydrogenase): gcvP; dihydrolipoyl dehydrogenase: lpdA; glycine cleavage system T protein (aminomethyltransferase): gcvT; glycine cleavage system H protein: gcvH (GRI33_13670).

Reaction sequence 3 (genes listed for only part of it):
1) Ectoine => N(alpha)-Acetyl-L-2,4-diaminobutyrate. Ectoine + H2O <=> N(alpha)-Acetyl-L-2,4-diaminobutyrate (R09800, EC 3.5.4.44). Catalysed by ectoine hydrolase: doeA (GRI33_09630).
2) N(alpha)-Acetyl-L-2,4-diaminobutyrate => L-2,4-Diaminobutanoate. N(alpha)-Acetyl-L-2,4-diaminobutyrate + H2O <=> L-2,4-Diaminobutanoate + Acetate (R09801, EC 3.5.1.125). Catalysed by N2-acetyl-L-2,4-diaminobutanoate deacetylase: doeB (GRI33_09635).
3) L-2,4-Diaminobutanoate => L-Aspartate 4-semialdehyde. L-Glutamate + L-Aspartate 4-semialdehyde <=> 2-Oxoglutarate + L-2,4-Diaminobutanoate (R06977, EC 2.6.1.76). Catalysed by L-2,4-diaminobutyrate transaminase: GRI33_09605.
4) L-Aspartate 4-semialdehyde => L-Aspartate. Reaction R09805.

Reaction sequence 4 (genes listed for only part of it):
1) 3-Phospho-D-glycerate <=> 3-Phosphonooxypyruvate. Reaction R01513.
2) 3-Phosphonooxypyruvate <=> O-Phospho-L-serine. O-Phospho-L-serine + 2-Oxoglutarate <=> 3-Phosphonooxypyruvate + L-Glutamate (R04173, EC 2.6.1.52). Catalysed by phosphoserine aminotransferase: GRI33_08285.
3) O-Phospho-L-serine => L-Serine. O-Phospho-L-serine + H2O <=> L-Serine + Orthophosphate (R00582, EC 3.1.3.3). Catalysed by phosphoserine phosphatase: serB (GRI33_06575).

Further reactions:
- L-Serine => Pyruvate. L-Serine <=> Pyruvate + Ammonia (R00220, EC 4.3.1.19). Catalysed by threonine dehydratase: ilvA (GRI33_04675), eutB (GRI33_09620).
- 5-Hydroxyectoine <=> (2S,3S)-2-Acetamido-3-hydroxy-4-aminobutyrate. 5-Hydroxyectoine + H2O <=> (2S,3S)-2-Acetamido-3-hydroxy-4-aminobutyrate (R13638, EC 3.5.4.44). Catalysed by ectoine hydrolase: doeA.
- (2S,3S)-2-Acetamido-3-hydroxy-4-aminobutyrate => 4-Amino-L-allothreonine. (2S,3S)-2-Acetamido-3-hydroxy-4-aminobutyrate + H2O <=> 4-Amino-L-allothreonine + Acetate (R13639, EC 3.5.1.125). Catalysed by N2-acetyl-L-2,4-diaminobutanoate deacetylase: doeB.
- Glycine => 5-Aminolevulinate. Succinyl-CoA + Glycine <=> 5-Aminolevulinate + CoA + CO2 (R00830, EC 2.3.1.37). Catalysed by 5-aminolevulinate synthase: hemA (GRI33_01610).
- L-Threonine => 2-Oxobutanoate. L-Threonine <=> 2-Oxobutanoate + Ammonia (R00996, EC 4.3.1.19). Catalysed by threonine dehydratase: ilvA, eutB.
- L-Serine => Phosphatidylserine. CDP-diacylglycerol + L-Serine <=> CMP + Phosphatidylserine (R01800, EC 2.7.8.8). Catalysed by CDP-diacylglycerol---serine O-phosphatidyltransferase: pssA (GRI33_02150).
- 2-Phospho-D-glycerate <=> 3-Phospho-D-glycerate (R01518, EC 5.4.2.11). Catalysed by 2,3-bisphosphoglycerate-dependent phosphoglycerate mutase: GRI33_12300.

The pathway described above: Glycine, serine and threonine metabolism - Brucella sp. BO3
KEGG pathway brub00260
Class: Metabolism > Amino acid metabolism

Serine is derived from 3-phospho-D-glycerate, an intermediate of glycolysis, and glycine is derived from serine. Threonine is an essential amino acid, which animals cannot synthesize. In bacteria and plants, threonine is derived from aspartate.

Modules complete in this genome:
- Betaine biosynthesis, choline => betaine (M00555)
- Glycine cleavage system (M00621)
- Ectoine degradation, ectoine => aspartate (M00919)
